Listeria_monocytogenes_FSL_J1-194_SEED_model (yw595/SEED): Mevalonate Branch of Isoprenoid Biosynthesis
Organism: Listeria monocytogenes
15 reactions and 17 genes.

1. (S)-3-Hydroxy-3-methylglutaryl-CoA acetoacetyl-CoA-lyase, EC 2.3.3.10
   H2O + Acetyl-CoA + Acetoacetyl-CoA => CoA + H+ + HMG-CoA  (cytosol)
   Genes: (peg.1303) or (peg.1304)

2. (R)-Mevalonate:NADP+ oxidoreductase (CoA acylating), EC 1.1.1.34
   2 NADPH + 2 H+ + HMG-CoA => 2 NADP + CoA + Mevalonic acid  (cytosol)
   Genes: peg.554

3. ATP:(R)-mevalonate 5-phosphotransferase, EC 2.7.1.36
   ATP + Mevalonic acid <=> ADP + 5-phosphomevalonate  (cytosol)
   Genes: peg.3209

4. ATP:(R)-5-phosphomevalonate phosphotransferase, EC 2.7.4.2
   ATP + 5-phosphomevalonate <=> ADP + 5-diphosphomevalonate  (cytosol)
   Genes: peg.3211 and peg.3212

5. ATP:(R)-5-diphosphomevalonate carboxy-lyase (dehydrating), EC 4.1.1.33
   ATP + 5-diphosphomevalonate => ADP + Phosphate + CO2 + Isopentenyldiphosphate  (cytosol)
   Genes: peg.3210

6. Isopentenyl-diphosphate delta3-delta2-isomerase, EC 5.3.3.2
   Isopentenyldiphosphate <=> DMAPP  (cytosol)
   Genes: peg.1261

7. di-trans,poly-cis-Decaprenyl-diphosphate:isopentenyl-diphosphate, EC 2.5.1.31
   7 Isopentenyldiphosphate + trans,trans,cis-Geranylgeranyl diphosphate => 7 PPi + Bactoprenyl diphosphate  (cytosol)
   Genes: peg.1168

8. Farnesyl diphosphate:Isopentenyl diphosphate farnesyl transferase, EC 2.5.1.-
   Isopentenyldiphosphate + Farnesyldiphosphate => PPi + trans,trans,cis-Geranylgeranyl diphosphate  (cytosol)
   Genes: peg.1168

9. 1-Deoxy-D-xylulose-5-phosphate pyruvate-lyase (carboxylating), EC 2.2.1.7
   Pyruvate + H+ + Glyceraldehyde3-phosphate => CO2 + 1-deoxy-D-xylulose5-phosphate  (cytosol)
   Genes: (peg.1239) or (peg.1240)

10. 1-Deoxy-D-xylulose-5-phosphate isomeroreductase, EC 1.1.1.267
   NADP + 2-C-methyl-D-erythritol4-phosphate <=> NADPH + H+ + 1-deoxy-D-xylulose5-phosphate  (cytosol)
   Genes: peg.1170

11. isopentenyl-diphosphate:NAD(P)+ oxidoreductase, EC 1.17.1.2
   NADPH + H+ + 1-Hydroxy-2-methyl-2-butenyl 4-diphosphate => H2O + NADP + Isopentenyldiphosphate  (cytosol)
   Genes: (peg.1351) or (peg.1352)

12. dimethyallyl diphosphate:NADP+ oxidoreductase, EC 1.17.1.2
   NADPH + H+ + 1-Hydroxy-2-methyl-2-butenyl 4-diphosphate => H2O + NADP + DMAPP  (cytosol)
   Genes: (peg.1351) or (peg.1352)

13. CTP: 2-C-Methyl-D-erythritol 4-phosphate cytidylyltransferase, EC 2.7.7.60
   CTP + 2-C-methyl-D-erythritol4-phosphate <=> PPi + 4--cytidine5-diphospho-2-C-methyl-D-erythritol  (cytosol)
   Genes: peg.3524

14. ATP: 4-(Cytidine 5'-diphospho)-2-C-methyl-D-erythritol, EC 2.7.1.148
   ATP + 4--cytidine5-diphospho-2-C-methyl-D-erythritol <=> ADP + 2-phospho-4--cytidine5-diphospho-2-C-methyl-D-erythritol  (cytosol)
   Genes: peg.3375

15. 2-Phospho-4-(cytidine 5'-diphospho)-2-C-methyl-D-erythritol, EC 4.6.1.12
   2-phospho-4--cytidine5-diphospho-2-C-methyl-D-erythritol <=> CMP + 2-C-methyl-D-erythritol2-4-cyclodiphosphate  (cytosol)
   Genes: peg.3525

Genes: peg.1303, peg.1304, peg.3525, peg.3375, peg.1261, peg.1168, peg.1239, peg.1240, peg.3211, peg.3212, peg.3209, peg.3210, peg.1351, peg.1352, peg.1170, peg.554, peg.3524